Path2Models BMID000000142756: Fructose and mannose metabolism
Organism: Streptococcus suis D9
16 reactions and 25 genes.
The model assigns no subsystems; reactions are grouped by the KEGG pathway of their KEGG reaction, so a group may be only a fragment of its pathway. Arrows are two-way because the pipeline did not curate directions.

reaction | equation | compartment | EC | gene rule | PMID
D-fructose-1,6-bisphosphate D-glyceraldehyde-3-phosphate-lyase (glycerone-phosphate-forming) | D-fructofuranose 1,6-bisphosphate(4-) <-> D-glyceraldehyde 3-phosphate + glycerone phosphate | intracellular | 4.1.2.13 | SSUD9_0366 | -
D-glyceraldehyde-3-phosphate aldose-ketose-isomerase | glycerone phosphate <-> D-glyceraldehyde 3-phosphate | intracellular | 5.3.1.1 | SSUD9_0557 | -
D-Fructose 1-phosphate D-glyceraldehyde-3-phosphate-lyase | D-glyceraldehyde + glycerone phosphate <-> D-fructofuranose 1-phosphate(2-) | intracellular | 4.1.2.13 | SSUD9_0366 | -
Protein-N(pai)-phosphohistidine:sugar N(pai)-phosphotransferase | 2 H(+) + Protein histidine + D-fructofuranose 1-phosphate(2-) <-> beta-D-fructofuranose + Protein N(pi)-phospho-L-histidine | intracellular | 2.7.1.69 | SSUD9_0973 | -
Protein-N(pai)-phosphohistidine:sugar N(pai)-phosphotransferase | 2 H(+) + D-mannopyranose 6-phosphate(2-) + Protein histidine <-> D-mannopyranose + Protein N(pi)-phospho-L-histidine | intracellular | 2.7.1.69 | SSUD9_0469 or SSUD9_0470 or SSUD9_0471 or SSUD9_0472 or SSUD9_1106 or SSUD9_1107 or SSUD9_1108 or SSUD9_1109 or SSUD9_1199 or SSUD9_1200 or SSUD9_1201 or SSUD9_1202 or SSUD9_1785 or SSUD9_1786 or SSUD9_1787 | -
ATP:D-mannose 6-phosphotransferase | H(+) + D-mannopyranose 6-phosphate(2-) + ADP <-> D-mannopyranose + ATP | intracellular | 2.7.1.1, 2.7.1.7 | SSUD9_0469 or SSUD9_0470 or SSUD9_0471 or SSUD9_0472 or SSUD9_1106 or SSUD9_1107 or SSUD9_1108 or SSUD9_1109 or SSUD9_1199 or SSUD9_1200 or SSUD9_1201 or SSUD9_1202 or SSUD9_1785 or SSUD9_1786 or SSUD9_1787 | -
ATP:D-fructose 6-phosphotransferase | H(+) + ADP + beta-D-fructofuranose 6-phosphate(2-) <-> beta-D-fructofuranose + ATP | intracellular | 2.7.1.1, 2.7.1.4 | SSUD9_1824 | -
ATP:D-fructose 1-phosphotransferase | H(+) + ADP + D-fructofuranose 1-phosphate(2-) <-> beta-D-fructofuranose + ATP | intracellular | 2.7.1.3 | SSUD9_0973 | -
ATP:D-fructose-1-phosphate 6-phosphotransferase | H(+) + D-fructofuranose 1,6-bisphosphate(4-) + ADP <-> ATP + D-fructofuranose 1-phosphate(2-) | intracellular | 2.7.1.56 | SSUD9_0972 | -
L-Fuculose-1-phosphate lactaldehyde-lyase | (S)-lactaldehyde + glycerone phosphate <-> L-fuculose 1-phosphate(2-) | intracellular | 4.1.2.17 | SSUD9_1204 | -
ATP:D-fructose-6-phosphate 1-phosphotransferase | H(+) + D-fructofuranose 1,6-bisphosphate(4-) + ADP <-> ATP + beta-D-fructofuranose 6-phosphate(2-) | intracellular | 2.7.1.11 | SSUD9_1430 | -
D-mannose-6-phosphate aldose-ketose-isomerase | beta-D-fructofuranose 6-phosphate(2-) <-> D-mannopyranose 6-phosphate(2-) | intracellular | 5.3.1.8 | SSUD9_1606 | -
D-Fructose-1,6-bisphosphate 1-phosphohydrolase | H2O + D-fructofuranose 1,6-bisphosphate(4-) <-> beta-D-fructofuranose 6-phosphate(2-) + phosphate | intracellular | 3.1.3.11 | SSUD9_1430 | -
diphosphate:D-fructose-6-phosphate 1-phosphotransferase | H(+) + D-fructofuranose 1,6-bisphosphate(4-) + phosphate <-> diphosphate(3-) + beta-D-fructofuranose 6-phosphate(2-) | intracellular | 2.7.1.90 | SSUD9_1430 | -
ATP:L-rhamnulose 1-phosphotransferase | H(+) + L-rhamnulose 1-phosphate(2-) + ADP <-> L-rhamnulose + ATP | intracellular | 2.7.1.5 | SSUD9_1205 | -
L-fucose aldose-ketose-isomerase | L-fuculose <-> L-fucose | intracellular | 5.3.1.25, 5.3.1.3 | SSUD9_1194 | -

Genes: SSUD9_0366, SSUD9_0557, SSUD9_1430, SSUD9_0973, SSUD9_0469, SSUD9_0470, SSUD9_0471, SSUD9_0472, SSUD9_1106, SSUD9_1107, SSUD9_1108, SSUD9_1109, SSUD9_1199, SSUD9_1200, SSUD9_1201, SSUD9_1202, SSUD9_1785, SSUD9_1786, SSUD9_1787, SSUD9_1824, SSUD9_1606, SSUD9_0972, SSUD9_1205, SSUD9_1204, SSUD9_1194